Exchange and demand reactions in Zymomonas mobilis subsp. mobilis ZM4 = ATCC 31821
Subsystem of iZM4_478 (cnapy-org/CNApy-projects), a genome-scale metabolic model of Zymomonas mobilis subsp. mobilis ZM4 = ATCC 31821. It holds 93 reactions.

Boundary reactions, extracellular, leaves the system: 3-Dehydroquinate; 3-Dehydroshikimate; 4-Hydroxybenzoate; Acetate; Acetaldehyde; (S)-acetoin; Adenine; N-Acetyl-D-glucosamine(anhydrous)N-Acetylmuramic acid; L-Arginine; L-Asparagine; L-Aspartate; butanesulfonate; Cadmium; Cys-Gly; Choline; Co2+; Cu+; Cyanate; Ethanolamine; ethanesulfonate; Ethanol; Formaldehyde; Fe3+; D-Fructose; D-Glucono-1,5-lactone; sn-Glycero-3-phosphocholine; sn-Glycero-3-phosphoethanolamine; Glycerophosphoglycerol; sn-Glycero-3-phospho-1-inositol; Glycerophosphoserine; D-Galactose; beta D-Galactose; Glycolaldehyde; GDP; D-Gluconate; L-Glutamine; L-Glutamate; Glycerol; Glycerol 3-phosphate; Reduced glutathione; GTP; H2; Hydrogen sulfide; myo-Inositol; Isethionic acid; KDO(2)-lipid IV(A); D-Lactate; L-alanine-D-glutamate; L-alanine-D-glutamate-meso-2,6-diaminoheptanedioate; L-alanine-D-glutamate-meso-2,6-diaminoheptanedioate-D-alanine; L-alanine-L-glutamate; Levan; L-Lysine; Methanol; myo-Inositol hexakisphosphate; Mn2+; methanesulfonate; Nitrogen; Nitrous oxide; nickel; NMN; Nitric oxide; D-Sorbitol; L-Serine; Shikimate; sulfur dioxide; Succinate; Sucrose; sulfoacetate; D-Xylose; Zinc; Fumerate; Farnesyl.
Boundary reactions, extracellular, both ways: Biotin; Calcium; Chloride; CO2; Fe2+; H+; H2O; potassium; magnesium; Molybdate; Sodium; Ammonium; O2; Phosphate; (R)-Pantothenate; Sulfate; Thiamin.
Boundary reactions, extracellular, enters the system: D-Glucose.
Boundary reactions, cytoplasm, leaves the system: p-Cresol; 5'-Deoxyadenosine.